One subsystem of 469618.10 (emmamglass/Bacterial_Pathogens_GENRE_Database), a genome-scale metabolic model of Fusobacterium varium ATCC 27725: 4 reactions and 2 genes.
The model file names no subsystems; reactions are grouped by the subsystem or pathway that their identifiers have in BiGG, VMH, KEGG or MetaCyc, so a group may be only a fragment of its pathway.

reaction | equation | compartment | EC | gene rule | PMID
R09354 | Plicamycin → 4'-keto-mithramycin + 2 H+ | cytosol | - | ag:CAK50787 | -
R09350 | 7,12-Decaketide intermediate 1 ⇌ Decaketide tricyclic intermediate | cytosol | - | ag:AAC38443 | -
R09325 | 7,9,12-Decaketide intermediate 3 ⇌ 12-Deoxynogalonic acid | cytosol | - | ag:AAC38443 | -
R09326 | 7,9,12-Decaketide intermediate 6 ⇌ 12-Deoxyaklanonic acid | cytosol | - | ag:AAC38443 | -

Subsystem: Biosynthesis of type II polyketide products